filtered-Reactions.tbl (DriesClose/Validation-PaRMMoSaHN): cutin biosynthesis
Organism: an organism or community that the file does not name
33 reactions.

reaction | equation | compartment | EC | gene rule | PMID
Butanoate:CoA ligase (AMP-forming) | ATP + CoA + Butyrate => PPi + H+ + AMP + Butyryl-CoA | cytosol | 6.2.1.3 | - | -
Palmitate:CoA ligase (AMP-forming) | ATP + CoA + Palmitate => PPi + H+ + AMP + Palmitoyl-CoA | cytosol | 6.2.1.3 | - | -
FACOAL140(ISO) | ATP + CoA + fa1 => PPi + AMP + fa1coa | cytosol | 6.2.1.3 | - | -
FACOAL150(anteiso) | ATP + CoA + fa4 => PPi + AMP + fa4coa | cytosol | 6.2.1.3 | - | -
FACOAL150(ISO) | ATP + CoA + fa3 => PPi + AMP + fa3coa | cytosol | 6.2.1.3 | - | -
FACOAL160(ISO) | ATP + CoA + fa6 => PPi + AMP + fa6coa | cytosol | 6.2.1.3 | - | -
FACOAL170(anteiso) | ATP + CoA + fa12 => PPi + AMP + fa12coa | cytosol | 6.2.1.3 | - | -
FACOAL170(ISO) | ATP + CoA + fa11 => PPi + AMP + fa11coa | cytosol | 6.2.1.3 | - | -
acyl-coenzyme A ligase | ATP + CoA + Myristic acid => PPi + H+ + AMP + Myristoyl-CoA | cytosol | 6.2.1.3 | - | -
fatty-acid-CoA ligase (decanoate transport via vectoral Co-A coupling) | ATP [cytosol] + CoA [cytosol] + H+ [extracellular space] + Decanoate [extracellular space] => PPi [cytosol] + 2 H+ [cytosol] + AMP [cytosol] + Decanoyl-CoA [cytosol] | several | 6.2.1.3 | - | -
fatty-acid-CoA ligase (dodecanoate transport via vectoral Co-A coupling) | ATP [cytosol] + CoA [cytosol] + H+ [extracellular space] + ddca [extracellular space] => PPi [cytosol] + 2 H+ [cytosol] + AMP [cytosol] + Lauroyl-CoA [cytosol] | several | 6.2.1.3 | - | -
fatty-acid-CoA ligase (tetradecanoate transport via vectoral Co-A coupling) | ATP [cytosol] + CoA [cytosol] + H+ [extracellular space] + Myristic acid [extracellular space] => PPi [cytosol] + 2 H+ [cytosol] + AMP [cytosol] + Myristoyl-CoA [cytosol] | several | 6.2.1.3 | - | -
fatty-acid-CoA ligase (tetradecenoate transport via vectoral Co-A coupling) | ATP [cytosol] + CoA [cytosol] + H+ [extracellular space] + tetradecenoate [extracellular space] => PPi [cytosol] + H+ [cytosol] + AMP [cytosol] + Tetradecenoyl-CoA [cytosol] | several | 6.2.1.3 | - | -
fatty-acid-CoA ligase (hexadecanoate transport via vectoral Co-A coupling) | ATP [cytosol] + CoA [cytosol] + H+ [extracellular space] + Palmitate [extracellular space] => PPi [cytosol] + 2 H+ [cytosol] + AMP [cytosol] + Palmitoyl-CoA [cytosol] | several | 6.2.1.3 | - | -
fatty-acid-CoA ligase (hexadecenoate transport via vectoral Co-A coupling) | ATP [cytosol] + CoA [cytosol] + H+ [extracellular space] + hexadecenoate [extracellular space] => PPi [cytosol] + H+ [cytosol] + AMP [cytosol] + Hexadecenoyl-CoA [cytosol] | several | 6.2.1.3 | - | -
fatty-acid-CoA ligase (octadecanoate transport via vectoral Co-A coupling) | ATP [cytosol] + CoA [cytosol] + H+ [extracellular space] + ocdca [extracellular space] => PPi [cytosol] + 2 H+ [cytosol] + AMP [cytosol] + strcoa [cytosol] | several | 6.2.1.3 | - | -
fatty-acid-CoA ligase (octadecenoate transport via vectoral Co-A coupling) | ATP [cytosol] + CoA [cytosol] + H+ [extracellular space] + octadecenoate [extracellular space] => PPi [cytosol] + H+ [cytosol] + AMP [cytosol] + Octadecenoyl-CoA [cytosol] | several | 6.2.1.3 | - | -
fatty-acid-CoA ligase (hexanoate transport via vectoral Co-A coupling) | ATP [cytosol] + CoA [cytosol] + H+ [extracellular space] + Hexanoate [extracellular space] => PPi [cytosol] + 2 H+ [cytosol] + AMP [cytosol] + Hexanoyl-CoA [cytosol] | several | 6.2.1.3 | - | -
fatty-acid-CoA ligase (octanoate transport via vectoral Co-A coupling) | ATP [cytosol] + CoA [cytosol] + H+ [extracellular space] + octanoate [extracellular space] => PPi [cytosol] + 2 H+ [cytosol] + AMP [cytosol] + Octanoyl-CoA [cytosol] | several | 6.2.1.3 | - | -
octanoyl-CoA ligase | ATP + CoA + octanoate => PPi + H+ + AMP + Octanoyl-CoA | cytosol | 6.2.1.3 | - | -
fatty-acid--CoA ligase (octadecynoate) | ATP + CoA + octadecynoate => PPi + AMP + Octadecynoyl-CoA | cytosol | 6.2.1.3 | - | -
acyl-coenzyme A ligase | ATP + CoA + ocdca => PPi + H+ + AMP + strcoa | cytosol | 6.2.1.3 | - | -
acyl-coenzyme A ligase | ATP + CoA + ddca => PPi + H+ + AMP + Lauroyl-CoA | cytosol | 6.2.1.3 | - | -
fatty-acid--CoA ligase (decanoate), peroxisomal | ATP + CoA + Decanoate => PPi + H+ + AMP + Decanoyl-CoA | cytosol | 6.2.1.3 | - | -
fatty-acid--CoA ligase (Iso-C16:1) | ATP + CoA + Fatty acid (Iso-C16:1) <=> PPi + H+ + AMP + Iso-C16:1 CoA | cytosol | 6.2.1.3 | - | -
fatty-acid--CoA ligase (anteiso-C17:1) | ATP + CoA + Fatty acid (Anteiso-C17:1) <=> PPi + H+ + AMP + Anteiso-C17:1 CoA | cytosol | 6.2.1.3 | - | -
fatty-acid--CoA ligase (Iso-C17:1) | ATP + CoA + Fatty acid (Iso-C17:1) <=> PPi + H+ + AMP + Iso-C17:1 CoA | cytosol | 6.2.1.3 | - | -
fatty-acid--CoA ligase (Iso-C14:0) | ATP + CoA + fa1 => PPi + AMP + Iso-C14:0 CoA | cytosol | 6.2.1.3 | - | -
fatty-acid--CoA ligase (anteiso-C15:0) | ATP + CoA + fa4 => PPi + AMP + Anteiso-C15:0 CoA | cytosol | 6.2.1.3 | - | -
fatty-acid--CoA ligase (Iso-C15:0) | ATP + CoA + fa3 => PPi + AMP + Iso-C15:0 CoA | cytosol | 6.2.1.3 | - | -
fatty-acid--CoA ligase (Iso-C16:0) | ATP + CoA + fa6 => PPi + AMP + Iso-C16:0 CoA | cytosol | 6.2.1.3 | - | -
fatty-acid--CoA ligase (Iso-C17:0) | ATP + CoA + fa11 => PPi + AMP + Iso-C17:0 CoA | cytosol | 6.2.1.3 | - | -
acyl coa transferase (c18:1(c9)) | ATP + CoA + Oleate => PPi + H+ + AMP + cis-octadec-9-enoyl-coa | cytosol | 6.2.1.3 | - | -